A KEGG organism pathway
Organism: Campylobacter jejuni subsp. jejuni 00-2425 (Prokaryotes > Bacteria > Campylobacterota > Campylobacter)
Derived from the reference map by orthology, which does not show that the pathway is active here.

Reactions:
* L-Methionine => S-Adenosyl-L-methionine. Orthophosphate + Diphosphate + S-Adenosyl-L-methionine <=> ATP + L-Methionine + H2O (R00177, EC 2.5.1.6). Catalysed by S-adenosylmethionine synthetase: N135_01133.
* 3-Dehydroshikimate => 3,5-Dehydroshikimate. 3-Dehydroshikimate + NADP+ <=> 3,5-Dehydroshikimate + NADPH + H+ (R12885, EC 1.1.1.25). Catalysed by shikimate dehydrogenase: N135_00449.

Name of this pathway: Biosynthesis of various plant secondary metabolites - Campylobacter jejuni subsp. jejuni 00-2425
KEGG pathway cjei00999
Class: Metabolism > Biosynthesis of other secondary metabolites
